One subsystem of Gut microbiome atlas model msp_0621, a genome-scale metabolic model of Intestinibacter bartlettii (metagenomic species pangenome msp_0621): 7 reactions.
The model file names no subsystems; reactions are grouped by the subsystem or pathway that their identifiers have in BiGG, VMH, KEGG or MetaCyc, so a group may be only a fragment of its pathway.

1. Pyridoxamine:pyruvate aminotransferase, EC 2.6.1.30
   Pyruvate + PM <-> L-Alanine + Pyridoxal  (cytosol)

2. ATP:pyridoxal 5'-phosphotransferase, EC 2.7.1.35
   ATP + Pyridoxal -> ADP + Pyridoxal phosphate  (cytosol)

3. Pyridoxine:NADP+ 4-oxidoreductase, EC 1.1.1.65
   NADPH + H+ + Pyridoxal -> NADP + Pyridoxol  (cytosol)

4. ATP:pyridoxal 5'-phosphotransferase, EC 2.7.1.35
   ATP + Pyridoxol -> ADP + Pyridoxine phosphate  (cytosol)

5. ATP:pyridoxal 5'-phosphotransferase, EC 2.7.1.35
   ATP + PM -> ADP + Pyridoxamine phosphate  (cytosol)

6. 4-phospho-D-erythronate:NAD+ 2-oxidoreductase, EC 1.1.1.290
   NAD + 4-Phosphoerythronate <-> NADH + H+ + 2-Oxo-3-hydroxy-4-phosphobutanoate  (cytosol)

7. O-Phospho-4-hydroxy-L-threonine phospho-lyase (adding water), EC 4.2.3.1
   H2O + 4-(Phosphonooxy)-threonine -> Phosphate + H+ + 4-Hydroxy-L-threonine  (cytosol)

Subsystem: Vitamin B6 metabolism